A KEGG organism pathway
Organism: Pectobacterium araliae (Prokaryotes > Bacteria > Enterobacteria > Pectobacterium)
Projected from a reference pathway through KEGG orthologs, so not all of it need apply to this organism.
Only part of this genome's gene assignments is listed here. (part 5 of 7)

Further reactions:
* Hydroxypyruvate <=> D-Glycerate. D-Glycerate + NADP+ <=> Hydroxypyruvate + NADPH + H+ (R01392, EC 1.1.1.79, 1.1.1.81). Catalysed by glyoxylate/hydroxypyruvate/2-ketogluconate reductase: ghrB.
* Uridine <=> alpha-D-Ribose 1-phosphate. Uridine + Orthophosphate <=> Uracil + alpha-D-Ribose 1-phosphate (R01876, EC 2.4.2.2, 2.4.2.3). Catalysed by uridine phosphorylase: udp (PEC302110_01190); purine/pyrimidine-nucleoside phosphorylase: ppnP.
* UDP-glucose <=> UDP-glucuronate. UDP-glucose + H2O + 2 NAD+ <=> UDP-glucuronate + 2 NADH + 2 H+ (R00286, EC 1.1.1.22). Catalysed by UDPglucose 6-dehydrogenase: ugd (PEC302110_12830).
* Cob(II)yrinate a,c diamide <=> Adenosyl cobyrinate a,c diamide. 2 ATP + 2 Cob(II)yrinate a,c diamide + [Reduced NADPH---hemoprotein reductase] <=> 2 Triphosphate + 2 Adenosyl cobyrinate a,c diamide + [Oxidized NADPH---hemoprotein reductase] (R12184, EC 2.5.1.17). Catalysed by cob(I)alamin adenosyltransferase: cobO (PEC302110_20020).
* 5-Carboxy-2-pentenoyl-CoA <=> (3S)-3-Hydroxyadipyl-CoA. 5-Carboxy-2-pentenoyl-CoA + H2O <=> (3S)-3-Hydroxyadipyl-CoA (R06942, EC 4.2.1.17). Catalysed by 3-hydroxyacyl-CoA dehydrogenase / enoyl-CoA hydratase / 3-hydroxybutyryl-CoA epimerase: fadJ; 3-hydroxyacyl-CoA dehydrogenase / enoyl-CoA hydratase / 3-hydroxybutyryl-CoA epimerase / enoyl-CoA isomerase: fadB.
* (3S)-3-Hydroxyadipyl-CoA <=> 3-Oxoadipyl-CoA. (3S)-3-Hydroxyadipyl-CoA + NAD+ <=> 3-Oxoadipyl-CoA + NADH + H+ (R06941, EC 1.1.1.35). Catalysed by 3-hydroxyacyl-CoA dehydrogenase / enoyl-CoA hydratase / 3-hydroxybutyryl-CoA epimerase: fadJ; 3-hydroxyacyl-CoA dehydrogenase / enoyl-CoA hydratase / 3-hydroxybutyryl-CoA epimerase / enoyl-CoA isomerase: fadB.
* 3-Oxoadipyl-CoA <=> Succinyl-CoA. Succinyl-CoA + Acetyl-CoA <=> CoA + 3-Oxoadipyl-CoA (R00829, EC 2.3.1.16). Catalysed by acetyl-CoA acyltransferase: fadI, fadA.
* 3,4-Dihydroxy-L-phenylalanine <=> 4,5-seco-Dopa. 3,4-Dihydroxy-L-phenylalanine + Oxygen <=> 4,5-seco-Dopa (R08836, EC 1.13.11.-). Catalysed by 4,5-DOPA dioxygenase extradiol: ygiD (PEC302110_36580).
* Coproporphyrin III <=> Fe-coproporphyrin III. Fe-coproporphyrin III + 2 H+ <=> Coproporphyrin III + Fe2+ (R11329, EC 4.99.1.9). Catalysed by protoporphyrin/coproporphyrin ferrochelatase: hemH.
* D-Fructose 6-phosphate <=> D-Mannose 6-phosphate. D-Mannose 6-phosphate <=> D-Fructose 6-phosphate (R00772, EC 5.3.1.8). Catalysed by mannose-6-phosphate isomerase: manA (PEC302110_20320).
* Oxaloacetate <=> L-Aspartate. L-Aspartate + 2-Oxoglutarate <=> Oxaloacetate + L-Glutamate (R00355, EC 2.6.1.1). Catalysed by aspartate aminotransferase: PEC302110_17830.
* Pyruvate <=> L-Alanine. L-Alanine + 2-Oxoglutarate <=> Pyruvate + L-Glutamate (R00258, EC 2.6.1.2). Catalysed by alanine-synthesizing transaminase: alaA (PEC302110_26170).
* N-Acetyl-L-citrulline <=> L-Citrulline. N-Acetyl-L-citrulline + H2O <=> Acetate + L-Citrulline (R09107, EC 3.5.1.16). Catalysed by acetylornithine deacetylase: argE.
* Anthraniloyl-CoA <=> 2-Methylquinolin-4-ol. Anthraniloyl-CoA + 2 Malonyl-CoA <=> 2-Methylquinolin-4-ol + 3 CO2 + 3 CoA (R12049, EC 2.3.1.-). Catalysed by acyl carrier protein: acpP (PEC302110_24060).
* Indoleglycerol phosphate <=> Indole. Indoleglycerol phosphate <=> Indole + D-Glyceraldehyde 3-phosphate (R02340, EC 4.2.1.20). Catalysed by tryptophan synthase alpha chain: trpA.
* Acetate <=> Acetyl-CoA. ATP + Acetate + CoA <=> AMP + Diphosphate + Acetyl-CoA (R00235, EC 6.2.1.1). Catalysed by acetyl-CoA synthetase: acs (PEC302110_07290).
* CO2 <=> Formate. CO2 + Hydrogen <=> Formate (R12754, EC 1.17.98.5). Catalysed by formate dehydrogenase (hydrogenase) / hydrogen-dependent carbon dioxide reductase: fdhF (PEC302110_13540).
* 10-Formyltetrahydrofolate <=> 5,10-Methenyltetrahydrofolate. 5,10-Methenyltetrahydrofolate + H2O <=> 10-Formyltetrahydrofolate + H+ (R01655, EC 3.5.4.9). Catalysed by methylenetetrahydrofolate dehydrogenase (NADP+) / methenyltetrahydrofolate cyclohydrolase: folD (PEC302110_27470).
* 5,10-Methenyltetrahydrofolate <=> 5,10-Methylenetetrahydrofolate. 5,10-Methylenetetrahydrofolate + NADP+ <=> 5,10-Methenyltetrahydrofolate + NADPH (R01220, EC 1.5.1.5). Catalysed by methylenetetrahydrofolate dehydrogenase (NADP+) / methenyltetrahydrofolate cyclohydrolase: folD.
* 5,10-Methylenetetrahydrofolate <=> 5-Methyltetrahydrofolate. 5-Methyltetrahydrofolate + NAD+ <=> 5,10-Methylenetetrahydrofolate + NADH + H+ (R07168, EC 1.5.1.54). Catalysed by methylenetetrahydrofolate reductase (NADH): metF (PEC302110_38240).
* L-4-Hydroxyphenylglycine + L-Arginine + L-Serine <=> Nocardicin G. 5 ATP + 3 L-4-Hydroxyphenylglycine + L-Arginine + L-Serine + H2O <=> 5 AMP + 5 Diphosphate + Nocardicin G + L-4-Hydroxyphenylglycyl-L-arginine (R10880). Catalysed by MbtH protein: mbtH (PEC302110_29320).
* 2-Dehydro-3-deoxy-D-galactonate <=> 2-Dehydro-3-deoxy-6-phospho-D-galactonate. ATP + 2-Dehydro-3-deoxy-D-galactonate <=> ADP + 2-Dehydro-3-deoxy-6-phospho-D-galactonate (R03387, EC 2.7.1.58). Catalysed by 2-dehydro-3-deoxygalactonokinase: dgoK (PEC302110_00310).
* Cadaverine <=> 5-Aminopentanal. Cadaverine + 2-Oxoglutarate <=> 5-Aminopentanal + L-Glutamate (R12214, EC 2.6.1.82). Catalysed by putrescine aminotransferase: ygjG (PEC302110_13880).
* 5-Aminopentanal <=> 5-Aminopentanoate. 5-Aminopentanal + NAD+ + H2O <=> 5-Aminopentanoate + NADH + H+ (R12215, EC 1.2.1.19). Catalysed by aminobutyraldehyde dehydrogenase: patD (PEC302110_13870).
* Thiamin monophosphate <=> Thiamine. Thiamin monophosphate + H2O <=> Thiamine + Orthophosphate (R02135, EC 3.1.3.100). Catalysed by ribosome biogenesis GTPase / thiamine phosphate phosphatase: rsgA (PEC302110_04180).
* L-Threonine <=> 2-Oxobutanoate. L-Threonine <=> 2-Oxobutanoate + Ammonia (R00996, EC 4.3.1.19). Catalysed by threonine dehydratase: ilvA (PEC302110_38050).
* 7,8-Dihydroneopterin 3'-triphosphate <=> 6-Pyruvoyltetrahydropterin. 7,8-Dihydroneopterin 3'-triphosphate <=> 6-Pyruvoyltetrahydropterin + Triphosphate (R04286, EC 4.2.3.12). Catalysed by 6-pyruvoyltetrahydropterin/6-carboxytetrahydropterin synthase: queD.
* Ammonia <=> L-Glutamine. ATP + L-Glutamate + Ammonia <=> ADP + Orthophosphate + L-Glutamine (R00253, EC 6.3.1.2). Catalysed by glutamine synthetase: glnA (PEC302110_40400).
* (2R)-3-Sulfolactate <=> 3-Sulfopyruvate. (2R)-3-Sulfolactate + NAD+ <=> 3-Sulfopyruvate + NADH + H+ (R07136, EC 1.1.1.37). Catalysed by malate dehydrogenase: mdh.
* 3-Oxopropanoate <=> Acetyl-CoA. 3-Oxopropanoate + CoA + NAD+ <=> Acetyl-CoA + CO2 + NADH + H+ (R00705, EC 1.2.1.18, 1.2.1.27). Catalysed by malonate-semialdehyde dehydrogenase (acetylating) / methylmalonate-semialdehyde dehydrogenase: PEC302110_12950.
* 3-Oxopropanoate <=> Acetyl-CoA. 3-Oxopropanoate + CoA + NADP+ <=> Acetyl-CoA + CO2 + NADPH + H+ (R00706, EC 1.2.1.18). Catalysed by malonate-semialdehyde dehydrogenase (acetylating) / methylmalonate-semialdehyde dehydrogenase: PEC302110_12950.
* O-Phospho-L-homoserine <=> L-Threonine. O-Phospho-L-homoserine + H2O <=> L-Threonine + Orthophosphate (R01466, EC 4.2.3.1). Catalysed by threonine synthase: thrC (PEC302110_05340).
* Reduced FMN <=> FMN. Reduced FMN + NAD+ <=> FMN + NADH + H+ (R05705, EC 1.5.1.41). Catalysed by NAD(P)H-flavin reductase: fre (PEC302110_37810).
* Ascorbate <=> L-Ascorbate 6-phosphate. Protein N(pi)-phospho-L-histidine + Ascorbate <=> Protein histidine + L-Ascorbate 6-phosphate (R07671, EC 2.7.1.194). Catalysed by ascorbate PTS system EIIC component: PEC302110_33060.
* L-Ribulose 5-phosphate <=> D-Xylulose 5-phosphate (R05850, EC 5.1.3.4). Catalysed by L-ribulose-5-phosphate 4-epimerase: araD (PEC302110_22520).
* D-Galacturonate <=> D-Tagaturonate (R01983, EC 5.3.1.12). Catalysed by glucuronate isomerase: uxaC.
* 1-Dephospho-KDO2-lipid A <=> 1-PEtN-KDO2-lipid A. Phosphatidylethanolamine + 1-Dephospho-KDO2-lipid A <=> Diacylglycerol + 1-PEtN-KDO2-lipid A (R12202, EC 2.7.8.43). Catalysed by lipid A ethanolaminephosphotransferase: eptA (PEC302110_03390).
* Uracil <=> (Z)-3-Ureidoacrylate peracid. Uracil + Reduced FMN + Oxygen <=> (Z)-3-Ureidoacrylate peracid + FMN (R09936, EC 1.14.99.46). Catalysed by flavin reductase: rutF (PEC302110_21230).
* L-Serine <=> Pyruvate. L-Serine <=> Pyruvate + Ammonia (R00220, EC 4.3.1.17, 4.3.1.19). Catalysed by L-serine dehydratase: sdaA (PEC302110_19260); threonine dehydratase: ilvA.
* 8-Amino-7-(carboxyamino)nonanoate <=> Dethiobiotin. 8-Amino-7-(carboxyamino)nonanoate + ATP <=> Dethiobiotin + ADP + Orthophosphate (R12934, EC 6.3.3.3). Catalysed by dethiobiotin synthetase: bioD_1, bioD_2.
* Decaprenol phosphate + UDP-N-acetyl-D-glucosamine <=> GlcNAc-pyrophosphoryldecaprenol. UDP-N-acetyl-D-glucosamine + Decaprenol phosphate <=> UMP + GlcNAc-pyrophosphoryldecaprenol (R12075, EC 2.7.8.35). Catalysed by UDP-GlcNAc:undecaprenyl-phosphate/decaprenyl-phosphate GlcNAc-1-phosphate transferase: wecA_1 (PEC302110_01540), wecA_2 (PEC302110_12670).
* 1D-myo-Inositol 3-phosphate <=> myo-Inositol. 1D-myo-Inositol 3-phosphate + H2O <=> myo-Inositol + Orthophosphate (R01187, EC 3.1.3.25). Catalysed by myo-inositol-1(or 4)-monophosphatase: suhB (PEC302110_28320).
* L-Arginine <=> Agmatine. L-Arginine <=> Agmatine + CO2 (R00566, EC 4.1.1.19). Catalysed by arginine decarboxylase: speA (PEC302110_05060).
* (S)-Malate <=> Pyruvate + CO2. (S)-Malate + NADP+ <=> Pyruvate + CO2 + NADPH + H+ (R00216, EC 1.1.1.40). Catalysed by malate dehydrogenase (oxaloacetate-decarboxylating)(NADP+): maeB (PEC302110_07690).
* sn-Glycerol 3-phosphate <=> 1-Acyl-sn-glycerol 3-phosphate. sn-Glycerol 3-phosphate + Acyl-CoA <=> 1-Acyl-sn-glycerol 3-phosphate + CoA (R00851, EC 2.3.1.15). Catalysed by glycerol-3-phosphate O-acyltransferase: plsB (PEC302110_34320).
* 1-Acyl-sn-glycerol 3-phosphate <=> Phosphatidate. Phosphatidate + CoA <=> 1-Acyl-sn-glycerol 3-phosphate + Acyl-CoA (R02241, EC 2.3.1.51). Catalysed by 1-acyl-sn-glycerol-3-phosphate acyltransferase: plsC (PEC302110_36410).
* (S)-1-Pyrroline-5-carboxylate <=> L-Proline. L-Proline + NAD+ <=> (S)-1-Pyrroline-5-carboxylate + NADH + H+ (R01248, EC 1.5.1.2). Catalysed by pyrroline-5-carboxylate reductase: proC.
* 1,6-Anhydro-N-acetyl-beta-muramate <=> N-Acetylmuramic acid 6-phosphate. ATP + 1,6-Anhydro-N-acetyl-beta-muramate + H2O <=> ADP + N-Acetylmuramic acid 6-phosphate (R12755, EC 2.7.1.170). Catalysed by anhydro-N-acetylmuramic acid kinase: anmK (PEC302110_22700).
* dTDP-4-oxo-6-deoxy-D-glucose <=> dTDP-4-amino-4,6-dideoxy-D-galactose. dTDP-4-amino-4,6-dideoxy-D-galactose + 2-Oxoglutarate <=> dTDP-4-oxo-6-deoxy-D-glucose + L-Glutamate (R04438, EC 2.6.1.59). Catalysed by dTDP-4-amino-4,6-dideoxygalactose transaminase: rffA (PEC302110_01600).
* Prephenate <=> L-Arogenate. Oxaloacetate + L-Arogenate <=> L-Aspartate + Prephenate (R01731, EC 2.6.1.57). Catalysed by aromatic-amino-acid transaminase: tyrB.
* alpha-D-Glucose 6-phosphate <=> D-Glucose 1-phosphate. D-Glucose 1-phosphate <=> alpha-D-Glucose 6-phosphate (R00959, EC 5.4.2.2). Catalysed by phosphoglucomutase: pgm.
* (S)-beta-Tyrosyl-[pcp] <=> 3-(4-Hydroxyphenyl)-3-oxopropanoyl-[pcp] (R11369). Catalysed by PLP-dependent transaminase: PEC302110_20890.
* L-Arogenate <=> L-Phenylalanine. L-Arogenate <=> L-Phenylalanine + H2O + CO2 (R00691, EC 4.2.1.51). Catalysed by chorismate mutase / prephenate dehydratase: pheA.
* N-Acetyl-D-glucosamine <=> N-Acetyl-D-glucosamine 6-phosphate. ATP + N-Acetyl-D-glucosamine <=> ADP + N-Acetyl-D-glucosamine 6-phosphate (R01201, EC 2.7.1.59). Catalysed by N-acetylglucosamine kinase: nagK (PEC302110_23800).
* O-Acetyl-L-serine + Hydrogen sulfide <=> L-Cysteine. O-Acetyl-L-serine + Hydrogen sulfide <=> L-Cysteine + Acetate (R00897, EC 2.5.1.47). Catalysed by cysteine synthase: PEC302110_10360.
* L-Ornithine <=> Putrescine. L-Ornithine <=> Putrescine + CO2 (R00670, EC 4.1.1.17). Catalysed by ornithine decarboxylase: speF (PEC302110_08580).
* Nitrite <=> Ammonia. Ammonia + 3 NADP+ + 2 H2O <=> Nitrite + 3 NADPH + 3 H+ (R00789, EC 1.7.1.4). Catalysed by nitrite reductase [NAD(P)H]: nirB_2.
* UDP-N-acetyl-alpha-D-glucosamine <=> UDP-N-acetyl-D-mannosamine (R00420, EC 5.1.3.14). Catalysed by UDP-N-acetylglucosamine 2-epimerase (non-hydrolysing): wecB (PEC302110_01560).
* Ubiquinone + NADH + H+ => Ubiquinol + NAD+. Ubiquinone + NADH + H+ + 4 H+ <=> Ubiquinol + NAD+ + 4 H+ (R11945, EC 7.1.1.2). Catalysed by NADH-quinone oxidoreductase subunit A: nuoA (PEC302110_26150); NADH-quinone oxidoreductase subunit B: nuoB (PEC302110_26140); NADH-quinone oxidoreductase subunit E: nuoE (PEC302110_26120); NADH-quinone oxidoreductase subunit F: nuoF (PEC302110_26110); NADH-quinone oxidoreductase subunit G: nuoG (PEC302110_26100); NADH-quinone oxidoreductase subunit H: nuoH (PEC302110_26090); NADH-quinone oxidoreductase subunit I: nuoI (PEC302110_26080); NADH-quinone oxidoreductase subunit J: nuoJ (PEC302110_26070); NADH-quinone oxidoreductase subunit K: nuoK (PEC302110_26060); NADH-quinone oxidoreductase subunit L: nuoL (PEC302110_26050); NADH-quinone oxidoreductase subunit M: nuoM (PEC302110_26040); NADH-quinone oxidoreductase subunit N: nuoN (PEC302110_26030).
* D-Ribose 5-phosphate <=> 5-Phospho-alpha-D-ribose 1-diphosphate. ATP + D-Ribose 5-phosphate <=> AMP + 5-Phospho-alpha-D-ribose 1-diphosphate (R01049, EC 2.7.6.1). Catalysed by ribose-phosphate pyrophosphokinase: prs (PEC302110_20800).
* 2-Oxoadipate <=> Glutaryl-CoA. 2-Oxoadipate + CoA + NAD+ <=> Glutaryl-CoA + CO2 + NADH + H+ (R01933, EC 1.2.1.-). Catalysed by dihydrolipoyl dehydrogenase: lpdA; 2-oxoglutarate dehydrogenase E2 component (dihydrolipoamide succinyltransferase): odhB.
* Malonyl-[acyl-carrier protein] + Hexadecanoyl-[acp] <=> 3-Oxostearoyl-[acp]. Hexadecanoyl-[acp] + Malonyl-[acyl-carrier protein] <=> 3-Oxostearoyl-[acp] + Acyl-carrier protein + CO2 (R07762, EC 2.3.1.179, 2.3.1.41). Catalysed by 3-oxoacyl-[acyl-carrier-protein] synthase I: fabB; 3-oxoacyl-[acyl-carrier-protein] synthase II: fabF.
* 3-Oxostearoyl-[acp] <=> (3R)-3-Hydroxyoctadecanoyl-[acyl-carrier protein]. 3-Oxostearoyl-[acp] + NADPH + H+ <=> (3R)-3-Hydroxyoctadecanoyl-[acyl-carrier protein] + NADP+ (R07763, EC 1.1.1.100). Catalysed by 3-oxoacyl-[acyl-carrier protein] reductase: fabG.
* (3R)-3-Hydroxyoctadecanoyl-[acyl-carrier protein] <=> (2E)-Octadecenoyl-[acp]. (3R)-3-Hydroxyoctadecanoyl-[acyl-carrier protein] <=> (2E)-Octadecenoyl-[acp] + H2O (R07764, EC 2.3.1.-, 4.2.1.-). Catalysed by 3-hydroxyacyl-[acyl-carrier-protein] dehydratase: fabZ.
* (2E)-Octadecenoyl-[acp] <=> Octadecanoyl-[acyl-carrier protein]. (2E)-Octadecenoyl-[acp] + NADH + H+ <=> Octadecanoyl-[acyl-carrier protein] + NAD+ (R07765, EC 1.3.1.9). Catalysed by enoyl-[acyl-carrier protein] reductase I: fabI.
* Octanoic acid <=> [Lipoyl-carrier protein E2]-N6-octanoyl-L-lysine. ATP + Octanoic acid + Lipoyl-carrier protein E2 <=> [Lipoyl-carrier protein E2]-N6-octanoyl-L-lysine + AMP + Diphosphate (R12429, EC 6.3.1.20). Catalysed by lipoate---protein ligase: lplA (PEC302110_23710).
* Retinol <=> Retinal. Retinol + NAD+ <=> Retinal + NADH + H+ (R02124, EC 1.1.1.1). Catalysed by S-(hydroxymethyl)glutathione dehydrogenase / alcohol dehydrogenase: PEC302110_16610.
* CoA <=> Acyl-carrier protein. CoA + Apo-[acyl-carrier protein] <=> Adenosine 3',5'-bisphosphate + Acyl-carrier protein (R01625, EC 2.7.8.7). Catalysed by holo-[acyl-carrier protein] synthase: acpS (PEC302110_28650).
* Pantetheine 4'-phosphate <=> Dephospho-CoA. Dephospho-CoA + H2O <=> Pantetheine 4'-phosphate + AMP (R03036, EC 3.6.1.9). Catalysed by nucleoside triphosphate diphosphatase: mazG (PEC302110_31550).
* (S)-3-Hydroxybutanoyl-CoA <=> (R)-3-Hydroxybutanoyl-CoA (R03276, EC 5.1.2.3). Catalysed by 3-hydroxyacyl-CoA dehydrogenase / enoyl-CoA hydratase / 3-hydroxybutyryl-CoA epimerase: fadJ; 3-hydroxyacyl-CoA dehydrogenase / enoyl-CoA hydratase / 3-hydroxybutyryl-CoA epimerase / enoyl-CoA isomerase: fadB.
* Propanoyl-CoA <=> Propanoyl phosphate. Propanoyl-CoA + Orthophosphate <=> Propanoyl phosphate + CoA (R00921, EC 2.3.1.8). Catalysed by phosphate acetyltransferase: pta.
* Propanoyl-CoA <=> 2-Methylacetoacetyl-CoA. Propanoyl-CoA + Acetyl-CoA <=> CoA + 2-Methylacetoacetyl-CoA (R00927, EC 2.3.1.16). Catalysed by acetyl-CoA acyltransferase: fadI, fadA.
* Fumarate <=> L-Aspartate. L-Aspartate <=> Fumarate + Ammonia (R00490, EC 4.3.1.1). Catalysed by aspartate ammonia-lyase: aspA_1 (PEC302110_34380), aspA_2 (PEC302110_35410).
* L-Glutamate <=> L-Glutamine. L-Glutamine + H2O <=> L-Glutamate + Ammonia (R00256, EC 6.3.5.5). Catalysed by carbamoyl-phosphate synthase large subunit: carB; carbamoyl-phosphate synthase small subunit: carA.
* 2-Oxoglutaramate <=> 2-Oxoglutarate. 2-Oxoglutaramate + H2O <=> 2-Oxoglutarate + Ammonia (R00269, EC 3.5.1.3). Catalysed by omega-amidase: PEC302110_30670.
* L-Glutamate <=> D-Glutamate (R00260, EC 5.1.1.3). Catalysed by glutamate racemase: murI (PEC302110_38170).
* 2-Oxoglutarate <=> L-Glutamate. 2 L-Glutamate + NADP+ <=> L-Glutamine + 2-Oxoglutarate + NADPH + H+ (R00114, EC 1.4.1.13). Catalysed by glutamate synthase (NADPH) large chain: gltB.
* L-Glutamate <=> (S)-1-Pyrroline-5-carboxylate. (S)-1-Pyrroline-5-carboxylate + NAD+ + 2 H2O <=> L-Glutamate + NADH + H+ (R00707, EC 1.2.1.88). Catalysed by RHH-type transcriptional regulator, proline utilization regulon repressor / proline dehydrogenase / delta 1-pyrroline-5-carboxylate dehydrogenase: putA.
* 2-Hydroxy-3-oxopropanoate <=> 2-Dehydro-3-deoxy-D-glucarate. 2-Hydroxy-3-oxopropanoate + Pyruvate <=> 2-Dehydro-3-deoxy-D-glucarate (R03277, EC 4.1.2.20). Catalysed by 2-dehydro-3-deoxyglucarate aldolase: garL (PEC302110_31610).
* Glyoxylate <=> Glycolate. Glycolate + NADP+ <=> Glyoxylate + NADPH + H+ (R00465, EC 1.1.1.79). Catalysed by glyoxylate/hydroxypyruvate/2-ketogluconate reductase: ghrB.
* (4R)-4-Hydroxy-2-oxoglutarate <=> L-erythro-4-Hydroxyglutamate. L-erythro-4-Hydroxyglutamate + 2-Oxoglutarate <=> (4R)-4-Hydroxy-2-oxoglutarate + L-Glutamate (R05052, EC 2.6.1.1). Catalysed by aspartate aminotransferase: PEC302110_17830.
* L-erythro-4-Hydroxyglutamate <=> L-1-Pyrroline-3-hydroxy-5-carboxylate. L-1-Pyrroline-3-hydroxy-5-carboxylate + NAD+ + 2 H2O <=> L-erythro-4-Hydroxyglutamate + NADH + H+ (R04444, EC 1.2.1.88). Catalysed by RHH-type transcriptional regulator, proline utilization regulon repressor / proline dehydrogenase / delta 1-pyrroline-5-carboxylate dehydrogenase: putA.
* L-erythro-4-Hydroxyglutamate <=> L-1-Pyrroline-3-hydroxy-5-carboxylate. L-1-Pyrroline-3-hydroxy-5-carboxylate + NADP+ + 2 H2O <=> L-erythro-4-Hydroxyglutamate + NADPH + H+ (R04445, EC 1.2.1.88). Catalysed by RHH-type transcriptional regulator, proline utilization regulon repressor / proline dehydrogenase / delta 1-pyrroline-5-carboxylate dehydrogenase: putA.
* L-erythro-4-Hydroxyglutamate <=> L-4-Hydroxyglutamate semialdehyde. L-erythro-4-Hydroxyglutamate + NADH + H+ <=> L-4-Hydroxyglutamate semialdehyde + NAD+ + H2O (R05051, EC 1.2.1.88). Catalysed by RHH-type transcriptional regulator, proline utilization regulon repressor / proline dehydrogenase / delta 1-pyrroline-5-carboxylate dehydrogenase: putA.
* Glycolaldehyde <=> Glycolate. Glycolaldehyde + NAD+ + H2O <=> Glycolate + NADH + H+ (R01333, EC 1.2.1.21). Catalysed by lactaldehyde dehydrogenase / glycolaldehyde dehydrogenase: aldA (PEC302110_39500).
* Pyridoxine <=> Pyridoxine phosphate. ATP + Pyridoxine <=> ADP + Pyridoxine phosphate (R01909, EC 2.7.1.35). Catalysed by pyridoxine kinase: pdxY (PEC302110_22660).
* Ammonia <=> Hydroxylamine. Ammonia + NAD+ + H2O <=> Hydroxylamine + NADH + H+ (R00143, EC 1.7.99.1). Catalysed by hydroxylamine reductase: hcp (PEC302110_17010).
* Pyruvate <=> (S)-Lactate. (S)-Lactate + 2 Ferricytochrome c <=> Pyruvate + 2 Ferrocytochrome c + 2 H+ (R00196, EC 1.1.2.3). Catalysed by L-lactate dehydrogenase (cytochrome): lldD (PEC302110_39490).
* Acetate <=> Acetyl adenylate. ATP + Acetate <=> Diphosphate + Acetyl adenylate (R00316, EC 6.2.1.1). Catalysed by acetyl-CoA synthetase: acs.
* Acetyl adenylate <=> Acetyl-CoA. Acetyl adenylate + CoA <=> AMP + Acetyl-CoA (R00236, EC 6.2.1.1). Catalysed by acetyl-CoA synthetase: acs.
* Methylglyoxal <=> Pyruvate. Methylglyoxal + NAD+ + H2O <=> Pyruvate + NADH + H+ (R00203, EC 1.2.1.22). Catalysed by lactaldehyde dehydrogenase / glycolaldehyde dehydrogenase: aldA.
* Acetyl phosphate <=> Acetate. Acetyl phosphate + H2O <=> Acetate + Orthophosphate (R00317, EC 3.6.1.7). Catalysed by acylphosphatase: yccX (PEC302110_14890).
* Pyruvate <=> Acetyl-CoA. Acetyl-CoA + Formate <=> CoA + Pyruvate (R00212, EC 2.3.1.54). Catalysed by formate C-acetyltransferase: pflB (PEC302110_17240).
* Pyruvate <=> L-Cysteine. L-Cysteine + H2O <=> Hydrogen sulfide + Pyruvate + Ammonia (R00782, EC 4.4.1.13). Catalysed by cysteine-S-conjugate beta-lyase: metC.
* L-Cystine <=> Thiocysteine. L-Cystine + H2O <=> Pyruvate + Ammonia + Thiocysteine (R02408, EC 4.4.1.13). Catalysed by cysteine-S-conjugate beta-lyase: metC.
* L-Cysteate <=> 3-Sulfopyruvate. L-Cysteate + 2-Oxoglutarate <=> 3-Sulfopyruvate + L-Glutamate (R02433, EC 2.6.1.1). Catalysed by aspartate aminotransferase: PEC302110_17830.
* D-Alanine <=> D-Alanyl-D-alanine. ATP + 2 D-Alanine <=> ADP + Orthophosphate + D-Alanyl-D-alanine (R01150, EC 6.3.2.4). Catalysed by D-alanine-D-alanine ligase: PEC302110_33450.
* Pyruvate <=> Mercaptopyruvate. Mercaptopyruvate + Thioredoxin <=> Hydrogen sulfide + Pyruvate + Thioredoxin disulfide (R03105, EC 2.8.1.2). Catalysed by thiosulfate/3-mercaptopyruvate sulfurtransferase: PEC302110_08320, sseA (PEC302110_28190).
* 3-Sulfinylpyruvate <=> 3-Sulfino-L-alanine. 3-Sulfino-L-alanine + 2-Oxoglutarate <=> 3-Sulfinylpyruvate + L-Glutamate (R02619, EC 2.6.1.1). Catalysed by aspartate aminotransferase: PEC302110_17830.
* L-Cysteine + [Enzyme]-cysteine <=> [Enzyme]-S-sulfanylcysteine. [Enzyme]-cysteine + L-Cysteine <=> [Enzyme]-S-sulfanylcysteine + L-Alanine (R07460, EC 2.8.1.7). Catalysed by cysteine desulfurase: iscS (PEC302110_28290).
* 2-Hydroxyethanesulfonate <=> Acetaldehyde. 2-Hydroxyethanesulfonate <=> Acetaldehyde + Sulfite (R12763, EC 4.4.1.38). Catalysed by isethionate sulfite-lyase: PEC302110_30690.
* Mercaptopyruvate <=> L-Cysteine. L-Cysteine + 2-Oxoglutarate <=> Mercaptopyruvate + Glutamate (R00896, EC 2.6.1.1). Catalysed by aspartate aminotransferase: PEC302110_17830.
* Methylglyoxal <=> Hydroxyacetone. Methylglyoxal + NADPH + H+ <=> Hydroxyacetone + NADP+ (R02528, EC 1.1.1.-). Catalysed by NADP-dependent alcohol dehydrogenase: yqhD (PEC302110_36370).
* Oxaloacetate <=> L-Aspartate. L-Aspartate + H2O + Oxygen <=> Oxaloacetate + Ammonia + Hydrogen peroxide (R00357, EC 1.4.3.16). Catalysed by L-aspartate oxidase: nadB.
* 2-Oxoglutarate <=> Succinyl-CoA. 2-Oxoglutarate + CoA + NAD+ <=> Succinyl-CoA + CO2 + NADH + H+ (R08549, EC 1.2.1.105). Catalysed by 2-oxoglutarate dehydrogenase E1 component: sucA; dihydrolipoyl dehydrogenase: lpdA; 2-oxoglutarate dehydrogenase E2 component (dihydrolipoamide succinyltransferase): odhB.
* Long-chain acyl-[acyl-carrier protein] <=> 5'-Methylthioadenosine. Acyl-[acyl-carrier protein] + S-Adenosyl-L-methionine <=> Acyl-carrier protein + 5'-Methylthioadenosine + N-Acyl-L-homoserine lactone (R08940, EC 2.3.1.184). Catalysed by acyl homoserine lactone synthase: expI (PEC302110_39630).
* 2-Methylprop-2-enoyl-CoA <=> (S)-3-Hydroxyisobutyryl-CoA. 2-Methylprop-2-enoyl-CoA + H2O <=> (S)-3-Hydroxyisobutyryl-CoA (R04224, EC 4.2.1.17). Catalysed by 3-hydroxyacyl-CoA dehydrogenase / enoyl-CoA hydratase / 3-hydroxybutyryl-CoA epimerase: fadJ; 3-hydroxyacyl-CoA dehydrogenase / enoyl-CoA hydratase / 3-hydroxybutyryl-CoA epimerase / enoyl-CoA isomerase: fadB.
* (S)-Methylmalonate semialdehyde <=> Propanoyl-CoA. (S)-Methylmalonate semialdehyde + CoA + NAD+ <=> Propanoyl-CoA + CO2 + NADH + H+ (R00935, EC 1.2.1.27). Catalysed by malonate-semialdehyde dehydrogenase (acetylating) / methylmalonate-semialdehyde dehydrogenase: PEC302110_12950.
* (9Z,12Z,15Z)-Octadecatrienoic acid <=> Phosphatidylcholine. Phosphatidylcholine + H2O <=> 1-Acyl-sn-glycero-3-phosphocholine + (9Z,12Z,15Z)-Octadecatrienoic acid (R07859, EC 3.1.1.4). Catalysed by phospholipase A1/A2: pldA (PEC302110_02010).
* (9Z,12Z,15Z)-Octadecatrienoic acid <=> Phosphatidylcholine. Phosphatidylcholine + H2O <=> 2-Acyl-sn-glycero-3-phosphocholine + (9Z,12Z,15Z)-Octadecatrienoic acid (R07860, EC 3.1.1.32). Catalysed by phospholipase A1/A2: pldA.
* D-Phenylalanine <=> Phenylpyruvate. D-Phenylalanine + H2O + Quinone <=> Phenylpyruvate + Ammonia + Hydroquinone (R01374, EC 1.4.5.1). Catalysed by D-amino-acid dehydrogenase: dadA (PEC302110_19470).
* L-Phenylalanine <=> 2-Phenylacetamide. L-Phenylalanine + Oxygen <=> 2-Phenylacetamide + CO2 (R00698, EC 1.11.1.21). Catalysed by catalase-peroxidase: katG (PEC302110_22860).
* Mandelonitrile <=> Prunasin. Prunasin + H2O <=> Mandelonitrile + D-Glucose (R02558, EC 3.2.1.21). Catalysed by beta-glucosidase: bglX (PEC302110_15790).
* Prunasin <=> Amygdalin. Prunasin + D-Glucose <=> Amygdalin + H2O (R02985, EC 3.2.1.21). Catalysed by beta-glucosidase: bglX.
* Quercetin <=> Isoquercitrin. Isoquercitrin + H2O <=> Quercetin + beta-D-Glucose (R13065, EC 3.2.1.21). Catalysed by beta-glucosidase: bglX.
* 4-Coumaryl alcohol <=> p-Hydroxyphenyl lignin (R04007, EC 1.11.1.21). Catalysed by catalase-peroxidase: katG.
* Coniferyl alcohol <=> Guaiacyl lignin (R02596, EC 1.11.1.21). Catalysed by catalase-peroxidase: katG.
* Sinapyl alcohol <=> Syringyl lignin (R03919, EC 1.11.1.21). Catalysed by catalase-peroxidase: katG.
* Itaconate <=> Itaconyl-CoA. ATP + Itaconate + CoA <=> ADP + Orthophosphate + Itaconyl-CoA (R02404, EC 6.2.1.5). Catalysed by succinyl-CoA synthetase alpha subunit: sucD; succinyl-CoA synthetase beta subunit: sucC.
* 2-Deoxy-5-keto-D-gluconic acid 6-phosphate <=> 2-Deoxy-5-keto-D-gluconic acid. 2-Deoxy-5-keto-D-gluconic acid + ATP <=> 2-Deoxy-5-keto-D-gluconic acid 6-phosphate + ADP (R05661, EC 2.7.1.92). Catalysed by 5-dehydro-2-deoxygluconokinase: iolC (PEC302110_13040).
* GTP <=> GMP. GTP + H2O <=> GMP + Diphosphate (R00426, EC 3.6.1.9). Catalysed by nucleoside triphosphate diphosphatase: mazG.
* GTP <=> Guanosine 3'-diphosphate 5'-triphosphate. ATP + GTP <=> AMP + Guanosine 3'-diphosphate 5'-triphosphate (R00429, EC 2.7.6.5). Catalysed by GTP pyrophosphokinase: relA (PEC302110_31560); GTP diphosphokinase / guanosine-3',5'-bis(diphosphate) 3'-diphosphatase: spoT (PEC302110_40310).
* Guanosine 3'-diphosphate 5'-triphosphate <=> Guanosine 3',5'-bis(diphosphate). Guanosine 3'-diphosphate 5'-triphosphate + H2O <=> Guanosine 3',5'-bis(diphosphate) + Orthophosphate (R03409, EC 3.6.1.11, 3.6.1.40). Catalysed by exopolyphosphatase / guanosine-5'-triphosphate,3'-diphosphate pyrophosphatase: ppx_1 (PEC302110_01500), ppx_2 (PEC302110_27610).
* Guanosine 3',5'-bis(diphosphate) <=> GDP. Guanosine 3',5'-bis(diphosphate) + H2O <=> GDP + Diphosphate (R00336, EC 3.1.7.2). Catalysed by GTP diphosphokinase / guanosine-3',5'-bis(diphosphate) 3'-diphosphatase: spoT.
* GTP <=> 3',5'-Cyclic GMP. GTP <=> 3',5'-Cyclic GMP + Diphosphate (R00434, EC 4.6.1.1). Catalysed by adenylate cyclase, class 2: cyaB (PEC302110_15740).
* Guanine <=> GMP. GMP + Diphosphate <=> Guanine + 5-Phospho-alpha-D-ribose 1-diphosphate (R01229, EC 2.4.2.22, 2.4.2.8). Catalysed by hypoxanthine phosphoribosyltransferase: hpt (PEC302110_29180); xanthine phosphoribosyltransferase: gpt (PEC302110_30450).
* Xanthine <=> Xanthosine 5'-phosphate. Xanthosine 5'-phosphate + Diphosphate <=> Xanthine + 5-Phospho-alpha-D-ribose 1-diphosphate (R02142, EC 2.4.2.22, 2.4.2.8). Catalysed by hypoxanthine phosphoribosyltransferase: hpt; xanthine phosphoribosyltransferase: gpt.
* Xanthosine 5'-phosphate <=> Xanthosine. Xanthosine 5'-phosphate + H2O <=> Xanthosine + Orthophosphate (R02719, EC 3.1.3.5). Catalysed by 5'-nucleotidase / UDP-sugar diphosphatase: ushA.
* Xanthosine <=> Xanthine. Xanthosine + Orthophosphate <=> Xanthine + alpha-D-Ribose 1-phosphate (R02297, EC 2.4.2.1). Catalysed by purine-nucleoside phosphorylase: deoD; purine/pyrimidine-nucleoside phosphorylase: ppnP.
* dGTP <=> Deoxyguanosine. dGTP + H2O <=> Deoxyguanosine + Triphosphate (R01856, EC 3.1.5.1). Catalysed by dGTPase: dgt (PEC302110_28930).
* Deoxyguanosine <=> dGMP. dGMP + H2O <=> Deoxyguanosine + Orthophosphate (R01968, EC 3.1.3.5, 3.1.3.89). Catalysed by 5'-deoxynucleotidase: yfbR (PEC302110_26180); 5'-nucleotidase / UDP-sugar diphosphatase: ushA.
* Deoxyguanosine <=> Guanine. Deoxyguanosine + Orthophosphate <=> Guanine + 2-Deoxy-D-ribose 1-phosphate (R01969, EC 2.4.2.1). Catalysed by purine-nucleoside phosphorylase: deoD.
* GTP <=> dGTP. GTP + Formate <=> dGTP + CO2 + H2O (R11633, EC 1.1.98.6). Catalysed by ribonucleoside-triphosphate reductase (formate): nrdD (PEC302110_36120).
* Dihydrofolate <=> Folate. Dihydrofolate + NAD+ <=> Folate + NADH + H+ (R02235, EC 1.5.1.3). Catalysed by dihydrofolate reductase: folA.
* Folate <=> Tetrahydrofolate. Tetrahydrofolate + 2 NAD+ <=> Folate + 2 NADH + 2 H+ (R00937, EC 1.5.1.3). Catalysed by dihydrofolate reductase: folA.
* Tetrahydrofolate <=> 10-Formyltetrahydrofolate. 10-Formyltetrahydrofolate + H2O <=> Formate + Tetrahydrofolate (R00944, EC 3.5.1.10). Catalysed by formyltetrahydrofolate deformylase: purU (PEC302110_19680).
* Tetrahydrofolate <=> 10-Formyltetrahydrofolate. L-Methionyl-tRNA + 10-Formyltetrahydrofolate <=> Tetrahydrofolate + N-Formylmethionyl-tRNA (R03940, EC 2.1.2.9). Catalysed by methionyl-tRNA formyltransferase: fmt (PEC302110_03810).
* Tetrahydrofolate <=> 5,10-Methenyltetrahydrofolate. 5'-Phosphoribosylglycinamide + 5,10-Methenyltetrahydrofolate + H2O <=> 5'-Phosphoribosyl-N-formylglycinamide + Tetrahydrofolate (R04326, EC 2.1.2.2). Catalysed by phosphoribosylglycinamide formyltransferase 1: purN.
* Folate <=> Tetrahydrofolate. Tetrahydrofolate + 2 NADP+ <=> Folate + 2 NADPH + 2 H+ (R00940, EC 1.5.1.3). Catalysed by dihydrofolate reductase: folA.

This pathway is Metabolic pathways - Pectobacterium araliae.
KEGG pathway parl01100
